Cardiolipin Biosynthesis CL(22:5(7Z,10Z,13Z,16Z,19Z)/22:5(7Z,10Z,13Z,16Z,19Z)/22:5(7Z,10Z,13Z,16Z,19Z)/16:0) (SMP0342343)

Organism: Mus musculus
Category: Metabolite Pathway / Metabolic

Reactions among these elements:
1. Dihydroxyacetone phosphate + NADH => Glycerol 3-phosphate + NAD; catalyst: Glycerol-3-phosphate dehydrogenase [NAD(+)], cytoplasmic (Gpd1)
2. Clupanodonoyl-CoA + Glycerol 3-phosphate => Coenzyme A + LysoPA(22:5(7Z,10Z,13Z,16Z,19Z)/0:0); catalyst: Glycerol-3-phosphate acyltransferase (Gpam)
3. LysoPA(22:5(7Z,10Z,13Z,16Z,19Z)/0:0) + Clupanodonoyl-CoA => PA(22:5(7Z,10Z,13Z,16Z,19Z)/22:5(7Z,10Z,13Z,16Z,19Z)) + Coenzyme A; catalyst: 1-Acyl-sn-glycerol-3-phosphate acyltransferase epsilon (Agpat5)
4. Cytidine triphosphate + PA(22:5(7Z,10Z,13Z,16Z,19Z)/22:5(7Z,10Z,13Z,16Z,19Z)) => Pyrophosphate + CDP-DG(22:5(7Z,10Z,13Z,16Z,19Z)/22:5(7Z,10Z,13Z,16Z,19Z)); catalyst: Phosphatidate cytidylyltransferase 2 (Cds2)
5. CDP-DG(22:5(7Z,10Z,13Z,16Z,19Z)/22:5(7Z,10Z,13Z,16Z,19Z)) + Glycerol 3-phosphate => PGP(22:5(7Z,10Z,13Z,16Z,19Z)/22:5(7Z,10Z,13Z,16Z,19Z)) + Cytidine monophosphate; catalyst: CDP-diacylglycerol--glycerol-3-phosphate 3-phosphatidyltransferase, mitochondrial (Pgs1)

Proteins:
Glycerol-3-phosphate dehydrogenase [NAD(+)], cytoplasmic (Gpd1, P13707); Glycerol-3-phosphate dehydrogenase [NAD(+)], cytoplasmic (Gpd1, Q5DTS5); 1-Acyl-sn-glycerol-3-phosphate acyltransferase epsilon (Agpat5, Q9D1E8); 1-acyl-sn-glycerol-3-phosphate acyltransferase epsilon (Agpat5, Q8CGN6); Phosphatidate cytidylyltransferase 2 (Cds2, Q99L43); Phosphatidate cytidylyltransferase 2 (Cds2, Q6NSU1); CDP-diacylglycerol--glycerol-3-phosphate 3-phosphatidyltransferase, mitochondrial (Pgs1, Q8BHF7); CDP-diacylglycerol--glycerol-3-phosphate 3-phosphatidyltransferase, mitochondrial (Pgs1, Q8R4R7); Phosphatidylglycerophosphatase and protein-tyrosine phosphatase 1 (Ptpmt1, Q66GT5); Phosphatidylglycerophosphatase and protein-tyrosine phosphatase 1 (Ptpmt1, Q9D622); Glycerol-3-phosphate acyltransferase; Cardiolipin synthase

Genes in the diagram:
Gpam, Crls1

Metabolites:
CDP-DG(22:5(7Z,10Z,13Z,16Z,19Z)/16:0); CDP-DG(22:5(7Z,10Z,13Z,16Z,19Z)/22:5(7Z,10Z,13Z,16Z,19Z)); Clupanodonoyl-CoA; Coenzyme A; Cytidine monophosphate; Cytidine triphosphate; Dihydroxyacetone phosphate; Glycerol 3-phosphate; Hydrogen Ion; LysoPA(22:5(7Z,10Z,13Z,16Z,19Z)/0:0); NAD; NADH; PA(22:5(7Z,10Z,13Z,16Z,19Z)/22:5(7Z,10Z,13Z,16Z,19Z)); PG(16:0/16:0); PGP(22:5(7Z,10Z,13Z,16Z,19Z)/22:5(7Z,10Z,13Z,16Z,19Z)); Phosphate; Pyrophosphate; Water

Description:
Cardiolipin (CL) is an important component of the inner mitochondrial membrane where it constitutes about 20% of the total lipid composition. It is essential for the optimal function of numerous enzymes that are involved in mitochondrial energy metabolism (Wikipedia). Cardiolipin biosynthesis occurs mainly in the mitochondria, but there also exists an alternative synthesis route for CDP-diacylglycerol that takes place in the endoplasmic reticulum. This second route may supplement this pathway. All membrane-localized enzymes are coloured dark green in the image. First, dihydroxyacetone phosphate (or glycerone phosphate) from glycolysis is used by the cytosolic enzyme glycerol-3-phosphate dehydrogenase [NAD(+)] to synthesize sn-glycerol 3-phosphate. Second, the mitochondrial outer membrane enzyme glycerol-3-phosphate acyltransferase esterifies an acyl-group to the sn-1 position of sn-glycerol 3-phosphate to form 1-acyl-sn-glycerol 3-phosphate (lysophosphatidic acid or LPA). Third, the enzyme 1-acyl-sn-glycerol-3-phosphate acyltransferase converts LPA into phosphatidic acid (PA or 1,2-diacyl-sn-glycerol 3-phosphate) by esterifying an acyl-group to the sn-2 position of the glycerol backbone. PA is then transferred to the inner mitochondrial membrane to continue cardiolipin synthesis. Fourth, magnesium-dependent phosphatidate cytidylyltransferase catalyzes the conversion of PA into CDP-diacylglycerol. Fifth, CDP-diacylglycerol--glycerol-3-phosphate 3-phosphatidyltransferase synthesizes phosphatidylglycerophosphate (PGP). Sixth, phosphatidylglycerophosphatase and protein-tyrosine phosphatase dephosphorylates PGP to form phosphatidylglycerol (PG). Last, cardiolipin synthase catalyzes the synthesis of cardiolipin by transferring a phosphatidyl group from a second CDP-diacylglycerol to PG. It requires a divalent metal cation cofactor.

References:
PMID 3027100, PMID 3755721, PMID 3015943, PMID 1721057, PMID 16682971, PMID 16141072